# Glycerophospholipid metabolism - Agaricus bisporus var. bisporus H97
KEGG pathway abv00564
Organism: Agaricus bisporus var. bisporus H97 (Eukaryotes > Fungi > Basidiomycetes > Agaricomycetes)
The steps and any description are KEGG's general ones. This genome's genes are matched to them by orthology.
Class: Metabolism > Lipid metabolism

Phosphatidylcholine (PC) biosynthesis, PE => PC (module M00091, complete in this genome)
1) Phosphatidylethanolamine => Phosphatidyl-N-methylethanolamine. S-Adenosyl-L-methionine + Phosphatidylethanolamine <=> S-Adenosyl-L-homocysteine + Phosphatidyl-N-methylethanolamine (R02056, EC 2.1.1.17). Catalysed by phosphatidylethanolamine/phosphatidyl-N-methylethanolamine N-methyltransferase: AGABI2DRAFT_211112 (AGABI2DRAFT211112); phosphatidylethanolamine N-methyltransferase: AGABI2DRAFT_121645 (AGABI2DRAFT121645).
2) Phosphatidyl-N-methylethanolamine => Phosphatidyl-N-dimethylethanolamine. S-Adenosyl-L-methionine + Phosphatidyl-N-methylethanolamine <=> S-Adenosyl-L-homocysteine + Phosphatidyl-N-dimethylethanolamine (R03424, EC 2.1.1.71). Catalysed by phosphatidylethanolamine/phosphatidyl-N-methylethanolamine N-methyltransferase: AGABI2DRAFT_211112.
3) Phosphatidyl-N-dimethylethanolamine => Phosphatidylcholine. S-Adenosyl-L-methionine + Phosphatidyl-N-dimethylethanolamine <=> S-Adenosyl-L-homocysteine + Phosphatidylcholine (R01320, EC 2.1.1.71). Catalysed by phosphatidylethanolamine/phosphatidyl-N-methylethanolamine N-methyltransferase: AGABI2DRAFT_211112.

Phosphatidylethanolamine (PE) biosynthesis, PA => PS => PE (module M00093, complete in this genome)
1) Phosphatidate => CDP-diacylglycerol. CTP + Phosphatidate <=> Diphosphate + CDP-diacylglycerol (R01799, EC 2.7.7.41). Catalysed by phosphatidate cytidylyltransferase: AGABI2DRAFT_70290 (AGABI2DRAFT70290).
2) CDP-diacylglycerol => Phosphatidylserine. CDP-diacylglycerol + L-Serine <=> CMP + Phosphatidylserine (R01800, EC 2.7.8.8). Catalysed by CDP-diacylglycerol---serine O-phosphatidyltransferase: AGABI2DRAFT_190548 (AGABI2DRAFT190548).
3) Phosphatidylserine => Phosphatidylethanolamine. Phosphatidylserine <=> Phosphatidylethanolamine + CO2 (R02055, EC 4.1.1.65). Catalysed by phosphatidylserine decarboxylase: AGABI2DRAFT_182862 (AGABI2DRAFT182862), AGABI2DRAFT_219039 (AGABI2DRAFT219039).

Phosphatidylcholine (PC) biosynthesis, choline => PC (module M00090, partly present)
1) Choline => Choline phosphate. ATP + Choline <=> ADP + Choline phosphate (R01021, EC 2.7.1.32). Catalysed by choline kinase: AGABI2DRAFT_198280 (AGABI2DRAFT198280).
2) Choline phosphate => CDP-choline. CTP + Choline phosphate <=> Diphosphate + CDP-choline (R01890, EC 2.7.7.15). Catalysed by choline-phosphate cytidylyltransferase: AGABI2DRAFT_210304 (AGABI2DRAFT210304).
3) CDP-choline => Phosphatidylcholine. Reaction R01321. No gene is listed for this step.

Further reactions
CDP-ethanolamine => Phosphatidylethanolamine. CDP-ethanolamine + 1,2-Diacyl-sn-glycerol <=> CMP + Phosphatidylethanolamine (R02057, EC 2.7.8.1). Catalysed by ethanolaminephosphotransferase: AGABI2DRAFT_181860 (AGABI2DRAFT181860).
Acetylcholine => Choline. Acetylcholine + H2O <=> Choline + Acetate (R01026, EC 3.1.1.7). Catalysed by acetylcholinesterase: AGABI2DRAFT_115977 (AGABI2DRAFT115977), AGABI2DRAFT_147288 (AGABI2DRAFT147288).
Phosphatidylcholine => Phosphatidate. Phosphatidylcholine + H2O <=> Phosphatidate + Choline (R01310, EC 3.1.4.4). Catalysed by phospholipase D1/2: AGABI2DRAFT_186563 (AGABI2DRAFT186563), AGABI2DRAFT_188389 (AGABI2DRAFT188389).
Phosphatidate => 1,2-Diacyl-sn-glycerol. Phosphatidate + H2O <=> 1,2-Diacyl-sn-glycerol + Orthophosphate (R02239, EC 3.1.3.4). Catalysed by phosphatidate phosphatase LPIN: AGABI2DRAFT_181261 (AGABI2DRAFT181261); diacylglycerol diphosphate phosphatase / phosphatidate phosphatase: AGABI2DRAFT_200181 (AGABI2DRAFT200181), AGABI2DRAFT_205847 (AGABI2DRAFT205847).
1,2-Diacyl-sn-glycerol => Phosphatidate. CTP + 1,2-Diacyl-sn-glycerol <=> CDP + Phosphatidate (R09944, EC 2.7.1.174). Catalysed by diacylglycerol kinase (CTP): AGABI2DRAFT_195012 (AGABI2DRAFT195012).
1-Acyl-sn-glycero-3-phosphocholine => Phosphatidylcholine. Acyl-CoA + 1-Acyl-sn-glycero-3-phosphocholine <=> CoA + Phosphatidylcholine (R01318, EC 2.3.1.23). Catalysed by lysophospholipid acyltransferase: AGABI2DRAFT_203434 (AGABI2DRAFT203434).
1-Acyl-sn-glycero-3-phosphocholine => sn-Glycero-3-phosphocholine. 1-Acyl-sn-glycero-3-phosphocholine + H2O <=> sn-Glycero-3-phosphocholine + Fatty acid (R02746, EC 3.1.1.5). Catalysed by lysophospholipase I: AGABI2DRAFT_195745 (AGABI2DRAFT195745); lysophospholipid hydrolase: AGABI2DRAFT_61769 (AGABI2DRAFT61769).
1-Acyl-sn-glycerol 3-phosphate => Phosphatidate. Phosphatidate + CoA <=> 1-Acyl-sn-glycerol 3-phosphate + Acyl-CoA (R02241, EC 2.3.1.51). Catalysed by lysophosphatidate acyltransferase: AGABI2DRAFT_154320 (AGABI2DRAFT154320); lysophospholipid acyltransferase: AGABI2DRAFT_203434.
sn-Glycerol 3-phosphate <=> Glycerone phosphate. sn-Glycerol 3-phosphate + FAD <=> Glycerone phosphate + FADH2 (R00848, EC 1.1.5.3). Catalysed by glycerol-3-phosphate dehydrogenase: AGABI2DRAFT_180270 (AGABI2DRAFT180270).
sn-Glycerol 3-phosphate => 1-Acyl-sn-glycerol 3-phosphate. sn-Glycerol 3-phosphate + Acyl-CoA <=> 1-Acyl-sn-glycerol 3-phosphate + CoA (R00851, EC 2.3.1.15). Catalysed by glycerol-3-phosphate O-acyltransferase / dihydroxyacetone phosphate acyltransferase: AGABI2DRAFT_64815 (AGABI2DRAFT64815), AGABI2DRAFT_117770 (AGABI2DRAFT117770), AGABI2DRAFT_228041 (AGABI2DRAFT228041), AGABI2DRAFT_192602 (AGABI2DRAFT192602).
2-Acyl-sn-glycero-3-phosphocholine => sn-Glycero-3-phosphocholine. 2-Acyl-sn-glycero-3-phosphocholine + H2O <=> sn-Glycero-3-phosphocholine + Fatty acid (R02747, EC 3.1.1.5). Catalysed by lysophospholipid hydrolase: AGABI2DRAFT_61769.
Phosphatidylethanolamine => Phosphatidate. Phosphatidylethanolamine + H2O <=> Ethanolamine + Phosphatidate (R02051, EC 3.1.4.4). Catalysed by phospholipase D1/2: AGABI2DRAFT_186563, AGABI2DRAFT_188389.
1-Acyl-sn-glycero-3-phosphoethanolamine => sn-Glycero-3-phosphoethanolamine. 1-Acyl-sn-glycero-3-phosphoethanolamine + H2O <=> Fatty acid + sn-Glycero-3-phosphoethanolamine (R03416, EC 3.1.1.5). Catalysed by lysophospholipase I: AGABI2DRAFT_195745; lysophospholipid hydrolase: AGABI2DRAFT_61769.
1-Acyl-sn-glycero-3-phosphoethanolamine => Phosphatidylethanolamine. Phosphatidylethanolamine + CoA <=> 1-Acyl-sn-glycero-3-phosphoethanolamine + Acyl-CoA (R04480, EC 2.3.1.23). Catalysed by lysophospholipid acyltransferase: AGABI2DRAFT_203434.
2-Acyl-sn-glycero-3-phosphoethanolamine => sn-Glycero-3-phosphoethanolamine. 2-Acyl-sn-glycero-3-phosphoethanolamine + H2O <=> Fatty acid + sn-Glycero-3-phosphoethanolamine (R03417, EC 3.1.1.5). Catalysed by lysophospholipid hydrolase: AGABI2DRAFT_61769.
Phosphatidylethanolamine => Phosphatidylserine. Phosphatidylethanolamine + L-Serine <=> Phosphatidylserine + Ethanolamine (R07376, EC 2.7.8.29). Catalysed by phosphatidylserine synthase 2: AGABI2DRAFT_224623 (AGABI2DRAFT224623).
CDP-diacylglycerol => Phosphatidylglycerophosphate. CDP-diacylglycerol + sn-Glycerol 3-phosphate <=> CMP + Phosphatidylglycerophosphate (R01801, EC 2.7.8.5). Catalysed by CDP-diacylglycerol---glycerol-3-phosphate 3-phosphatidyltransferase: AGABI2DRAFT_184234 (AGABI2DRAFT184234).
Phosphatidylglycerophosphate => Phosphatidylglycerol. Phosphatidylglycerophosphate + H2O <=> Phosphatidylglycerol + Orthophosphate (R02029, EC 3.1.3.27). Catalysed by phosphatidylglycerophosphatase: AGABI2DRAFT_205009 (AGABI2DRAFT205009).
Phosphatidylglycerol => 1,2-Diacyl-sn-glycerol + 1,2-Diacyl-sn-glycerol. Phosphatidylglycerol + H2O <=> 1,2-Diacyl-sn-glycerol + sn-Glycerol 3-phosphate (R02027, EC 3.1.4.-). Catalysed by phosphatidylglycerol phospholipase C: AGABI2DRAFT_154321 (AGABI2DRAFT154321).
CDP-diacylglycerol + Phosphatidylglycerol => Cardiolipin. Phosphatidylglycerol + CDP-diacylglycerol <=> Cardiolipin + CMP (R02030, EC 2.7.8.41). Catalysed by cardiolipin synthase (CMP-forming): AGABI2DRAFT_191269 (AGABI2DRAFT191269).
Cardiolipin => Monolysocardiolipin. Cardiolipin + H2O <=> Monolysocardiolipin + Fatty acid (R09038, EC 3.1.1.-). Catalysed by cardiolipin-specific phospholipase: AGABI2DRAFT_184417 (AGABI2DRAFT184417).
Monolysocardiolipin => Cardiolipin. Acyl-CoA + Monolysocardiolipin <=> CoA + Cardiolipin (R09037, EC 2.3.1.-). Catalysed by monolysocardiolipin acyltransferase: AGABI2DRAFT_142336 (AGABI2DRAFT142336).
CDP-diacylglycerol => 1-Phosphatidyl-D-myo-inositol. CDP-diacylglycerol + myo-Inositol <=> CMP + 1-Phosphatidyl-D-myo-inositol (R01802, EC 2.7.8.11). Catalysed by CDP-diacylglycerol--inositol 3-phosphatidyltransferase: AGABI2DRAFT_190550 (AGABI2DRAFT190550).
1-Acylglycerophosphoinositol => 1-Phosphatidyl-D-myo-inositol. Acyl-CoA + 1-Acylglycerophosphoinositol <=> CoA + 1-Phosphatidyl-D-myo-inositol (R09034, EC 2.3.1.-). Catalysed by lysophospholipid acyltransferase: AGABI2DRAFT_203434.
1-Acyl-sn-glycero-3-phosphoserine => Phosphatidylserine. Acyl-CoA + 1-Acyl-sn-glycero-3-phosphoserine <=> CoA + Phosphatidylserine (R09035, EC 2.3.1.-). Catalysed by lysophospholipid acyltransferase: AGABI2DRAFT_203434.
1-Acyl-sn-glycero-3-phosphoglycerol => Phosphatidylglycerol. Acyl-CoA + 1-Acyl-sn-glycero-3-phosphoglycerol <=> CoA + Phosphatidylglycerol (R09036, EC 2.3.1.-). Catalysed by lysophospholipid acyltransferase: AGABI2DRAFT_203434.

Other genes on the map
AGABI2DRAFT_70446 (AGABI2DRAFT70446): hypothetical protein [K13333; EC 3.1.1.5]

Modules complete in this genome
Phosphatidylcholine (PC) biosynthesis, PE => PC (M00091)
Phosphatidylethanolamine (PE) biosynthesis, PA => PS => PE (M00093)
